Microbial metabolism in diverse environments - Streptomyces pristinaespiralis (part 2 of 2)
KEGG pathway spri01120
Organism: Streptomyces pristinaespiralis (Prokaryotes > Bacteria > Actinomycetota > Streptomyces)
The steps and any description are KEGG's general ones. This genome's genes are matched to them by orthology.

Further reactions:
* Porphobilinogen <=> Hydroxymethylbilane. 4 Porphobilinogen + H2O <=> Hydroxymethylbilane + 4 Ammonia (R00084, EC 2.5.1.61). Catalysed by hydroxymethylbilane synthase: SPRI_0557, SPRI_3354.
* Hydroxymethylbilane <=> Uroporphyrinogen III. Hydroxymethylbilane <=> Uroporphyrinogen III + H2O (R03165, EC 4.2.1.75). Catalysed by uroporphyrinogen-III synthase: SPRI_4584; uroporphyrinogen III methyltransferase / synthase: SPRI_3353.
* Uroporphyrinogen III <=> Precorrin 2. 2 S-Adenosyl-L-methionine + Uroporphyrinogen III <=> 2 S-Adenosyl-L-homocysteine + Precorrin 2 (R03194, EC 2.1.1.107). Catalysed by uroporphyrin-III C-methyltransferase / precorrin-2 dehydrogenase / sirohydrochlorin ferrochelatase: SPRI_6011; uroporphyrinogen III methyltransferase / synthase: SPRI_3353.
* Precorrin 2 <=> Sirohydrochlorin. Precorrin 2 + NAD+ <=> Sirohydrochlorin + NADH + H+ (R03947, EC 1.3.1.76). Catalysed by uroporphyrin-III C-methyltransferase / precorrin-2 dehydrogenase / sirohydrochlorin ferrochelatase: SPRI_6011.
* 3-Phospho-D-glycerate <=> 3-Phosphonooxypyruvate. 3-Phospho-D-glycerate + NAD+ <=> 3-Phosphonooxypyruvate + NADH + H+ (R01513, EC 1.1.1.95). Catalysed by D-3-phosphoglycerate dehydrogenase / 2-oxoglutarate reductase: SPRI_2355.
* D-Fructose 6-phosphate <=> D-Erythrose 4-phosphate. D-Fructose 6-phosphate + Orthophosphate <=> Acetyl phosphate + D-Erythrose 4-phosphate + H2O (R00761, EC 4.1.2.22). Catalysed by xylulose-5-phosphate/fructose-6-phosphate phosphoketolase: SPRI_6629.
* D-Fructose 6-phosphate <=> D-Fructose 1,6-bisphosphate. Diphosphate + D-Fructose 6-phosphate <=> Orthophosphate + D-Fructose 1,6-bisphosphate (R00764, EC 2.7.1.90). Catalysed by ATP-dependent phosphofructokinase / diphosphate-dependent phosphofructokinase: SPRI_2465, SPRI_5380, SPRI_6334.
* D-Ribose 5-phosphate <=> 5-Phospho-alpha-D-ribose 1-diphosphate. ATP + D-Ribose 5-phosphate <=> AMP + 5-Phospho-alpha-D-ribose 1-diphosphate (R01049, EC 2.7.6.1). Catalysed by ribose-phosphate pyrophosphokinase: SPRI_4419.
* Hydrogen sulfide + O-Acetyl-L-serine <=> Acetate + L-Cysteine. O-Acetyl-L-serine + Hydrogen sulfide <=> L-Cysteine + Acetate (R00897, EC 2.5.1.47). Catalysed by cysteine synthase: SPRI_6448.
* L-Serine <=> 5,10-Methylenetetrahydromethanopterin. L-Serine + 5,6,7,8-Tetrahydromethanopterin <=> 5,10-Methylenetetrahydromethanopterin + Glycine + H2O (R09099, EC 2.1.2.1). Catalysed by glycine hydroxymethyltransferase: SPRI_2404, SPRI_2526, SPRI_3049.
* 2-Phospho-D-glycerate <=> 3-Phospho-D-glycerate (R01518, EC 5.4.2.11). Catalysed by 2,3-bisphosphoglycerate-dependent phosphoglycerate mutase: SPRI_4058.
* alpha-D-Glucose 6-phosphate <=> beta-D-Fructose 6-phosphate (R02740, EC 5.3.1.9). Catalysed by glucose-6-phosphate isomerase: SPRI_5587.
* Homogentisate <=> 4-Maleylacetoacetate. Homogentisate + Oxygen <=> 4-Maleylacetoacetate (R02519, EC 1.13.11.5). Catalysed by homogentisate 1,2-dioxygenase: SPRI_5827.
* Maleylpyruvate <=> 3-Fumarylpyruvate (R03868, EC 5.2.1.4). Catalysed by maleylpyruvate isomerase: SPRI_5573.
* 4-Hydroxybenzoate <=> Phenol. 4-Hydroxybenzoate <=> Phenol + CO2 (R01238, EC 4.1.1.61). Catalysed by flavin prenyltransferase: SPRI_3305.
* Formate <=> CO2. Formate + NAD+ <=> H+ + CO2 + NADH (R00519, EC 1.17.1.9). Catalysed by formate dehydrogenase subunit gamma: SPRI_5863.
* Formaldehyde <=> Formate. Formaldehyde + NAD+ + H2O <=> Formate + NADH + H+ (R00604, EC 1.2.1.46). Catalysed by glutathione-independent formaldehyde dehydrogenase: SPRI_0075, SPRI_7278.
* S-(Hydroxymethyl)glutathione <=> S-Formylglutathione. S-(Hydroxymethyl)glutathione + NAD+ <=> S-Formylglutathione + NADH + H+ (R06983, EC 1.1.1.284). Catalysed by S-(hydroxymethyl)glutathione dehydrogenase / alcohol dehydrogenase: SPRI_0413, SPRI_5203, SPRI_5836.
* 3-Hydroxybenzaldehyde <=> 3-Hydroxybenzoate. 3-Hydroxybenzaldehyde + NAD+ + H2O <=> 3-Hydroxybenzoate + NADH + H+ (R07667, EC 1.2.1.28). Catalysed by benzaldehyde dehydrogenase (NAD): SPRI_3478.
* 4-Hydroxybenzaldehyde <=> 4-Hydroxybenzoate. 4-Hydroxybenzaldehyde + NAD+ + H2O <=> 4-Hydroxybenzoate + NADH + H+ (R01293, EC 1.2.1.28). Catalysed by benzaldehyde dehydrogenase (NAD): SPRI_3478.
* D-Gluconic acid <=> 6-Phospho-D-gluconate. ATP + D-Gluconic acid <=> ADP + 6-Phospho-D-gluconate (R01737, EC 2.7.1.12). Catalysed by gluconokinase: SPRI_0211, SPRI_5865, SPRI_7142.
* L-Aspartate 4-semialdehyde <=> (2S,4S)-4-Hydroxy-2,3,4,5-tetrahydrodipicolinate. L-Aspartate 4-semialdehyde + Pyruvate <=> (2S,4S)-4-Hydroxy-2,3,4,5-tetrahydrodipicolinate + H2O (R10147, EC 4.3.3.7). Catalysed by 4-hydroxy-tetrahydrodipicolinate synthase: SPRI_0866, SPRI_2158, SPRI_5620, SPRI_6320, SPRI_6330.
* L-2,4-Diaminobutanoate <=> 1,3-Diaminopropane. L-2,4-Diaminobutanoate <=> 1,3-Diaminopropane + CO2 (R07650, EC 4.1.1.86). Catalysed by L-2,4-diaminobutyrate decarboxylase: SPRI_5511.
* Ectoine <=> 5-Hydroxyectoine. Ectoine + 2-Oxoglutarate + Oxygen <=> 5-Hydroxyectoine + Succinate + CO2 (R08050, EC 1.14.11.55). Catalysed by ectoine hydroxylase: SPRI_5647.
* 3-Hydroxypimeloyl-CoA <=> 3-Oxopimeloyl-CoA. 3-Hydroxypimeloyl-CoA + NAD+ <=> 3-Oxopimeloyl-CoA + NADH + H+ (R05305, EC 1.1.1.35). Catalysed by 3-hydroxyacyl-CoA dehydrogenase / enoyl-CoA hydratase / 3-hydroxybutyryl-CoA epimerase: SPRI_1036.
* 3-Oxopimeloyl-CoA <=> Glutaryl-CoA. 3-Oxopimeloyl-CoA + CoA <=> Glutaryl-CoA + Acetyl-CoA (R05586, EC 2.3.1.16). Catalysed by acetyl-CoA acyltransferase: SPRI_5169, SPRI_5491, SPRI_1792.
* Xanthine <=> Urate. Xanthine + NAD+ + H2O <=> Urate + NADH + H+ (R02103, EC 1.17.1.4). Catalysed by xanthine dehydrogenase YagR molybdenum-binding subunit: SPRI_6660; xanthine dehydrogenase YagS FAD-binding subunit: SPRI_6661; xanthine dehydrogenase small subunit: SPRI_2023; xanthine dehydrogenase large subunit: SPRI_2024; xanthine dehydrogenase YagT iron-sulfur-binding subunit: SPRI_6662.
* Urate <=> 5-Hydroxyisourate. Urate + Oxygen + H2O <=> 5-Hydroxyisourate + Hydrogen peroxide (R02106, EC 1.7.3.3). Catalysed by urate oxidase: SPRI_1552.
* 5-Hydroxyisourate <=> 5-Hydroxy-2-oxo-4-ureido-2,5-dihydro-1H-imidazole-5-carboxylate. 5-Hydroxyisourate + H2O <=> 5-Hydroxy-2-oxo-4-ureido-2,5-dihydro-1H-imidazole-5-carboxylate (R06601, EC 3.5.2.17). Catalysed by 5-hydroxyisourate hydrolase: SPRI_1553.
* 5-Hydroxy-2-oxo-4-ureido-2,5-dihydro-1H-imidazole-5-carboxylate <=> (S)-Allantoin. 5-Hydroxy-2-oxo-4-ureido-2,5-dihydro-1H-imidazole-5-carboxylate <=> (S)-Allantoin + CO2 (R06604, EC 4.1.1.97). Catalysed by 2-oxo-4-hydroxy-4-carboxy-5-ureidoimidazoline decarboxylase: SPRI_1554, SPRI_3027.
* (S)-Allantoin <=> Allantoate. (S)-Allantoin + H2O <=> Allantoate (R02425, EC 3.5.2.5). Catalysed by allantoinase: SPRI_1431.
* Allantoate <=> (S)-Ureidoglycolate + Urea. Allantoate + H2O <=> (S)-Ureidoglycolate + Urea (R02422, EC 3.5.3.4). Catalysed by allantoicase: SPRI_1430.
* Urea <=> HCO3- + Ammonia. Urea + 2 H2O <=> HCO3- + 2 Ammonia (R13420, EC 3.5.1.5). Catalysed by urease subunit alpha: SPRI_2338, SPRI_6302; urease subunit beta: SPRI_6301; urease subunit gamma: SPRI_6300; urease subunit gamma/beta: SPRI_2339.
* Ammonia <=> L-Glutamine. ATP + L-Glutamate + Ammonia <=> ADP + Orthophosphate + L-Glutamine (R00253, EC 6.3.1.2). Catalysed by glutamine synthetase: SPRI_5270, SPRI_5291, SPRI_5302, SPRI_5942.
* 1,3,7-Trimethyluric acid <=> 3,6,8-Trimethylallantoin. 1,3,7-Trimethyluric acid + Oxygen + 2 H2O <=> 3,6,8-Trimethylallantoin + CO2 + Hydrogen peroxide (R07981, EC 1.7.3.3). Catalysed by urate oxidase: SPRI_1552.
* Acrylic acid <=> Propenoyl-CoA. Acetyl-CoA + Acrylic acid <=> Acetate + Propenoyl-CoA (R05509, EC 2.8.3.12). Catalysed by glutaconate CoA-transferase, subunit A: SPRI_1125; glutaconate CoA-transferase, subunit B: SPRI_1124.
* Acrylic acid <=> Acrylamide. Acrylic acid + Ammonia <=> Acrylamide + H2O (R05551, EC 3.5.1.4). Catalysed by amidase: SPRI_1365, SPRI_1450.
* O-Succinyl-L-homoserine + Hydrogen sulfide <=> L-Homocysteine + Succinate (R01288, EC 2.5.1.48). Catalysed by cystathionine gamma-synthase: SPRI_2931.
* 3-Oxoadipate <=> 2-Maleylacetate. 3-Oxoadipate + NAD+ <=> 2-Maleylacetate + NADH + H+ (R02988, EC 1.3.1.32). Catalysed by maleylacetate reductase: SPRI_6546.
* 3-Oxoadipate <=> 2-Maleylacetate. 3-Oxoadipate + NADP+ <=> 2-Maleylacetate + NADPH + H+ (R02989, EC 1.3.1.32). Catalysed by maleylacetate reductase: SPRI_6546.
* Anthranilate <=> Anthraniloyl-CoA. ATP + Anthranilate + CoA <=> AMP + Diphosphate + Anthraniloyl-CoA (R00982, EC 6.2.1.32). Catalysed by 2-aminobenzoate-CoA ligase: SPRI_1834.
* Anthraniloyl-CoA <=> 2-Amino-5-oxocyclohex-1-enecarbonyl-CoA. Anthraniloyl-CoA + Oxygen + 2 NADH + 2 H+ <=> 2-Amino-5-oxocyclohex-1-enecarbonyl-CoA + H2O + 2 NAD+ (R03998, EC 1.14.13.40). Catalysed by anthraniloyl-CoA monooxygenase: SPRI_1837.
* Anthraniloyl-CoA <=> 2-Amino-5-oxocyclohex-1-enecarbonyl-CoA. Anthraniloyl-CoA + Oxygen + 2 NADPH + 2 H+ <=> 2-Amino-5-oxocyclohex-1-enecarbonyl-CoA + H2O + 2 NADP+ (R03999, EC 1.14.13.40). Catalysed by anthraniloyl-CoA monooxygenase: SPRI_1837.
* Thiosulfate <=> Sulfite. Thiosulfate + Cyanide ion <=> Sulfite + Thiocyanate (R01931, EC 2.8.1.1). Catalysed by thiosulfate/3-mercaptopyruvate sulfurtransferase: SPRI_2051, SPRI_4018.
* D-Glucose 1-phosphate <=> UDP-glucose. UTP + D-Glucose 1-phosphate <=> Diphosphate + UDP-glucose (R00289, EC 2.7.7.9). Catalysed by UTP--glucose-1-phosphate uridylyltransferase: SPRI_4360.
* UDP-glucose <=> UDP-glucuronate. UDP-glucose + H2O + 2 NAD+ <=> UDP-glucuronate + 2 NADH + 2 H+ (R00286, EC 1.1.1.22). Catalysed by UDPglucose 6-dehydrogenase: SPRI_4506.
* O-Phospho-L-serine <=> L-Serine. O-Phospho-L-serine + H2O <=> L-Serine + Orthophosphate (R00582, EC 3.1.3.3). Catalysed by phosphoserine phosphatase: SPRI_3829, SPRI_5717.
* (R)-Lactate <=> Pyruvate. (R)-Lactate + NAD+ <=> Pyruvate + NADH + H+ (R00704, EC 1.1.1.28). Catalysed by D-lactate dehydrogenase: SPRI_5381.
* Ethanol <=> Acetaldehyde. Ethanol + NAD+ <=> Acetaldehyde + NADH + H+ (R00754, EC 1.1.1.1). Catalysed by S-(hydroxymethyl)glutathione dehydrogenase / alcohol dehydrogenase: SPRI_0413, SPRI_5203, SPRI_5836; alcohol dehydrogenase, propanol-preferring: SPRI_1289.
* D-Fructose 1-phosphate <=> Glycerone phosphate. D-Fructose 1-phosphate <=> Glycerone phosphate + D-Glyceraldehyde (R02568, EC 4.1.2.13). Catalysed by fructose-bisphosphate aldolase, class II: SPRI_0508, SPRI_3596.
* alpha-D-Glucose <=> beta-D-Glucose (R01602, EC 5.1.3.3). Catalysed by aldose 1-epimerase: SPRI_0366, SPRI_0564, SPRI_3598, SPRI_6582.
* D-Glucono-1,5-lactone <=> D-Gluconic acid. D-Glucono-1,5-lactone + H2O <=> D-Gluconic acid (R01519, EC 3.1.1.17). Catalysed by gluconolactonase: SPRI_6246.
* beta-D-Glucose <=> beta-D-Glucose 6-phosphate. ATP + beta-D-Glucose <=> ADP + beta-D-Glucose 6-phosphate (R01600, EC 2.7.1.2). Catalysed by glucokinase: SPRI_0553, SPRI_1413, SPRI_4101, SPRI_5373, SPRI_6319, SPRI_6411.
* beta-D-Glucose <=> beta-D-Glucose 6-phosphate. Polyphosphate + beta-D-Glucose <=> Polyphosphate + beta-D-Glucose 6-phosphate (R02187, EC 2.7.1.63). Catalysed by polyphosphate glucokinase: SPRI_2811.
* alpha-D-Glucose <=> alpha-D-Glucose 6-phosphate. ATP + alpha-D-Glucose <=> ADP + alpha-D-Glucose 6-phosphate (R01786, EC 2.7.1.2). Catalysed by glucokinase: SPRI_0553, SPRI_1413, SPRI_4101, SPRI_5373, SPRI_6319, SPRI_6411.
* alpha-D-Glucose <=> alpha-D-Glucose 6-phosphate. Polyphosphate + alpha-D-Glucose <=> Polyphosphate + alpha-D-Glucose 6-phosphate (R02189, EC 2.7.1.63). Catalysed by polyphosphate glucokinase: SPRI_2811.
* Butanoyl-CoA <=> Crotonoyl-CoA. Butanoyl-CoA + NADP+ <=> Crotonoyl-CoA + NADPH + H+ (R09738, EC 1.3.1.86). Catalysed by crotonyl-CoA reductase: SPRI_1330.
* myo-Inositol <=> 2,4,6/3,5-Pentahydroxycyclohexanone. myo-Inositol + NAD+ <=> 2,4,6/3,5-Pentahydroxycyclohexanone + NADH + H+ (R01183, EC 1.1.1.18). Catalysed by myo-inositol 2-dehydrogenase / D-chiro-inositol 1-dehydrogenase: SPRI_1419.
* 2,4,6/3,5-Pentahydroxycyclohexanone <=> 3D-3,5/4-Trihydroxycyclohexane-1,2-dione. 2,4,6/3,5-Pentahydroxycyclohexanone <=> 3D-3,5/4-Trihydroxycyclohexane-1,2-dione + H2O (R02782, EC 4.2.1.44). Catalysed by inosose dehydratase: SPRI_4816.
* 3D-3,5/4-Trihydroxycyclohexane-1,2-dione <=> 5-Deoxy-D-glucuronate. 3D-3,5/4-Trihydroxycyclohexane-1,2-dione + H2O <=> 5-Deoxy-D-glucuronate (R08603, EC 3.7.1.22). Catalysed by 3D-(3,5/4)-trihydroxycyclohexane-1,2-dione acylhydrolase (decyclizing): SPRI_4820.
* 5-Deoxy-D-glucuronate <=> 2-Deoxy-5-keto-D-gluconic acid (R08503, EC 5.3.1.30). Catalysed by 5-deoxy-glucuronate isomerase: SPRI_4819.
* 2-Deoxy-5-keto-D-gluconic acid <=> 2-Deoxy-5-keto-D-gluconic acid 6-phosphate. 2-Deoxy-5-keto-D-gluconic acid + ATP <=> 2-Deoxy-5-keto-D-gluconic acid 6-phosphate + ADP (R05661, EC 2.7.1.92). Catalysed by 5-dehydro-2-deoxygluconokinase: SPRI_4817.
* Benzoyl phosphate <=> Benzoate. Benzoyl phosphate + H2O <=> Benzoate + Orthophosphate (R01421, EC 3.6.1.7). Catalysed by acylphosphatase: SPRI_2278.
* Cholesterol <=> Cholest-4-en-3-one. Cholesterol + Oxygen <=> Cholest-4-en-3-one + Hydrogen peroxide (R01459, EC 1.1.3.6). Catalysed by cholesterol oxidase: SPRI_0525, SPRI_3107.
* Cholest-4-en-3-one <=> Delta4-Dafachronic acid. Cholest-4-en-3-one + 6 Reduced ferredoxin + 6 H+ + 3 Oxygen <=> Delta4-Dafachronic acid + 6 Oxidized ferredoxin + 4 H2O (R11357, EC 1.14.15.29). Catalysed by cholest-4-en-3-one 26-monooxygenase: SPRI_5168.
* Delta4-Dafachronic acid <=> (25S)-3-Oxocholest-4-en-26-oyl-CoA. ATP + Delta4-Dafachronic acid + CoA <=> AMP + Diphosphate + (25S)-3-Oxocholest-4-en-26-oyl-CoA (R10770, EC 6.2.1.42). Catalysed by 3-oxocholest-4-en-26-oate---CoA ligase: SPRI_6957.
* (25S)-3-Oxocholest-4-en-26-oyl-CoA <=> 3-Oxocholest-4,24-dien-26-oyl-CoA. (25S)-3-Oxocholest-4-en-26-oyl-CoA + Acceptor <=> 3-Oxocholest-4,24-dien-26-oyl-CoA + Reduced acceptor (R13463, EC 1.3.99.-). Catalysed by 3-oxocholest-4-en-26-oyl-CoA dehydrogenase alpha subunit: SPRI_6919; 3-oxocholest-4-en-26-oyl-CoA dehydrogenase beta subunit: SPRI_3734.
* (25R)-3-Oxocholest-4-en-26-oate <=> (25R)-3-Oxocholest-4-en-26-oyl-CoA. (25R)-3-Oxocholest-4-en-26-oate + ATP + CoA <=> (25R)-3-Oxocholest-4-en-26-oyl-CoA + AMP + Diphosphate (R13461, EC 6.2.1.42). Catalysed by 3-oxocholest-4-en-26-oate---CoA ligase: SPRI_6957.
* Pyridoxine <=> Pyridoxal. Pyridoxine + NADP+ <=> Pyridoxal + NADPH + H+ (R01708, EC 1.1.1.65). Catalysed by pyridoxine 4-dehydrogenase: SPRI_4043, SPRI_6531.
* Pyridoxamine <=> Pyridoxal. Pyridoxamine + H2O + Oxygen <=> Pyridoxal + Ammonia + Hydrogen peroxide (R01710, EC 1.4.3.5). Catalysed by pyridoxamine 5'-phosphate oxidase: SPRI_4217, SPRI_4263.
* Pyridoxine <=> Pyridoxal. Pyridoxine + Oxygen <=> Pyridoxal + Hydrogen peroxide (R01711, EC 1.4.3.5). Catalysed by pyridoxamine 5'-phosphate oxidase: SPRI_4217, SPRI_4263.
* L-Homoserine <=> O-Phospho-L-homoserine. ATP + L-Homoserine <=> ADP + O-Phospho-L-homoserine (R01771, EC 2.7.1.39). Catalysed by homoserine kinase: SPRI_2534.
* O-Phospho-L-homoserine <=> L-Threonine. O-Phospho-L-homoserine + H2O <=> L-Threonine + Orthophosphate (R01466, EC 4.2.3.1). Catalysed by threonine synthase: SPRI_2535, SPRI_2786, SPRI_4108.
* L-Threonine <=> Glycine. L-Threonine <=> Glycine + Acetaldehyde (R00751, EC 4.1.2.48). Catalysed by threonine aldolase: SPRI_6400.
* L-Homoserine <=> L-Aspartate 4-semialdehyde. L-Homoserine + NAD+ <=> L-Aspartate 4-semialdehyde + NADH + H+ (R01773, EC 1.1.1.3). Catalysed by homoserine dehydrogenase: SPRI_2536.
* L-Homoserine <=> L-Aspartate 4-semialdehyde. L-Homoserine + NADP+ <=> L-Aspartate 4-semialdehyde + NADPH + H+ (R01775, EC 1.1.1.3). Catalysed by homoserine dehydrogenase: SPRI_2536.
* 3-[(3aS,4S,7aS)-7a-Methyl-1,5-dioxo-octahydro-1H-inden-4-yl]propanoate <=> 3-[(3aS,4S,7aS)-7a-Methyl-1,5-dioxo-octahydro-1H-inden-4-yl]propanoyl-CoA. ATP + 3-[(3aS,4S,7aS)-7a-Methyl-1,5-dioxo-octahydro-1H-inden-4-yl]propanoate + CoA <=> AMP + Diphosphate + 3-[(3aS,4S,7aS)-7a-Methyl-1,5-dioxo-octahydro-1H-inden-4-yl]propanoyl-CoA (R10769, EC 6.2.1.41). Catalysed by HIP---CoA ligase: SPRI_4275.
* 3-[(3aS,4S,7aS)-7a-Methyl-1,5-dioxo-octahydro-1H-inden-4-yl]propanoyl-CoA <=> 3-[(3aS,4S,5R,7aS)-5-Hydroxy-7a-methyl-1-oxooctahydro-1H-inden-4-yl]propanoyl-CoA (R13475, EC 1.1.-.-). Catalysed by hydroxylacyl dehydrogenase: SPRI_5489.
* Pectin <=> Pectate. Pectin + n H2O <=> n Methanol + Pectate (R02362, EC 3.1.1.11). Catalysed by pectinesterase: SPRI_0876, SPRI_1529.
* Pectate <=> 4-(4-Deoxy-alpha-D-gluc-4-enuronosyl)-D-galacturonate. Pectate <=> 4-(4-Deoxy-alpha-D-gluc-4-enuronosyl)-D-galacturonate + Pectate (R02361, EC 4.2.2.2). Catalysed by pectate lyase: SPRI_1529, SPRI_0812, SPRI_0875; pectate lyase: SPRI_0813, SPRI_0877.
* L-Rhamnose <=> L-Rhamnulose (R02437, EC 5.3.1.14). Catalysed by L-rhamnose isomerase / sugar isomerase: SPRI_6493.
* L-Rhamnulose <=> L-Rhamnulose 1-phosphate. ATP + L-Rhamnulose <=> ADP + L-Rhamnulose 1-phosphate (R03014, EC 2.7.1.5). Catalysed by rhamnulokinase: SPRI_6495.
* epsilon-Caprolactone <=> 6-Hydroxyhexanoic acid. epsilon-Caprolactone + H2O <=> 6-Hydroxyhexanoic acid (R03751, EC 3.1.1.17). Catalysed by gluconolactonase: SPRI_6246.
* N-Succinyl-LL-2,6-diaminoheptanedioate <=> LL-2,6-Diaminoheptanedioate. N-Succinyl-LL-2,6-diaminoheptanedioate + H2O <=> Succinate + LL-2,6-Diaminoheptanedioate (R02734, EC 3.5.1.18). Catalysed by succinyl-diaminopimelate desuccinylase: SPRI_2738.
* LL-2,6-Diaminoheptanedioate <=> meso-2,6-Diaminoheptanedioate (R02735, EC 5.1.1.7). Catalysed by diaminopimelate epimerase: SPRI_2113.
* meso-2,6-Diaminoheptanedioate <=> L-Lysine. meso-2,6-Diaminoheptanedioate <=> L-Lysine + CO2 (R00451, EC 4.1.1.20). Catalysed by diaminopimelate decarboxylase: SPRI_2537, SPRI_4477.
* L-Fuculose 1-phosphate <=> (S)-Lactaldehyde + Glycerone phosphate. L-Fuculose 1-phosphate <=> Glycerone phosphate + (S)-Lactaldehyde (R02262, EC 4.1.2.17). Catalysed by L-fuculose-phosphate aldolase: SPRI_5676.
* D-Fructose <=> D-Fructose 1-phosphate. Protein N(pi)-phospho-L-histidine + D-Fructose <=> Protein histidine + D-Fructose 1-phosphate (R03232, EC 2.7.1.202). Catalysed by fructose PTS system EIIBC or EIIC component: SPRI_6864.
* 2-Carboxy-2,5-dihydro-5-oxofuran-2-acetate <=> 2-Oxo-2,3-dihydrofuran-5-acetate. 2-Carboxy-2,5-dihydro-5-oxofuran-2-acetate <=> 2-Oxo-2,3-dihydrofuran-5-acetate + CO2 (R03470, EC 4.1.1.44). Catalysed by 3-oxoadipate enol-lactonase / 4-carboxymuconolactone decarboxylase: SPRI_1384.
* D-Allose 6-phosphate <=> D-Allulose 6-phosphate (R09030, EC 5.3.1.6). Catalysed by ribose 5-phosphate isomerase B: SPRI_4885.
* 3-Hydroxy-3-(4-methylpent-3-en-1-yl)glutaryl-CoA <=> 7-Methyl-3-oxo-6-octenoyl-CoA. 3-Hydroxy-3-(4-methylpent-3-en-1-yl)glutaryl-CoA <=> 7-Methyl-3-oxo-6-octenoyl-CoA + Acetate (R08090, EC 4.1.3.4). Catalysed by hydroxymethylglutaryl-CoA lyase: SPRI_4764.
* 7-Methyl-3-oxo-6-octenoyl-CoA <=> 5-Methylhex-4-enoyl-CoA + Acetyl-CoA. 7-Methyl-3-oxo-6-octenoyl-CoA + CoA <=> 5-Methylhex-4-enoyl-CoA + Acetyl-CoA (R08091, EC 2.3.1.16). Catalysed by acetyl-CoA acyltransferase: SPRI_5169, SPRI_5491, SPRI_1792.
* (2E)-5-Methylhexa-2,4-dienoyl-CoA <=> 3-Hydroxy-5-methylhex-4-enoyl-CoA. (2E)-5-Methylhexa-2,4-dienoyl-CoA + H2O <=> 3-Hydroxy-5-methylhex-4-enoyl-CoA (R08093, EC 4.2.1.17). Catalysed by enoyl-CoA hydratase: SPRI_2415; 3-hydroxyacyl-CoA dehydrogenase / enoyl-CoA hydratase / 3-hydroxybutyryl-CoA epimerase: SPRI_1036.
* 3-Hydroxy-5-methylhex-4-enoyl-CoA <=> 5-Methyl-3-oxo-4-hexenoyl-CoA. 3-Hydroxy-5-methylhex-4-enoyl-CoA + NAD+ <=> 5-Methyl-3-oxo-4-hexenoyl-CoA + NADH + H+ (R08094, EC 1.1.1.35). Catalysed by 3-hydroxyacyl-CoA dehydrogenase / enoyl-CoA hydratase / 3-hydroxybutyryl-CoA epimerase: SPRI_1036.
* 5-Methyl-3-oxo-4-hexenoyl-CoA <=> 3-Methylcrotonyl-CoA. 5-Methyl-3-oxo-4-hexenoyl-CoA + CoA <=> 3-Methylcrotonyl-CoA + Acetyl-CoA (R08095, EC 2.3.1.16). Catalysed by acetyl-CoA acyltransferase: SPRI_5169, SPRI_5491, SPRI_1792.
* 2-Chloromaleylacetate <=> 2-Maleylacetate. 2-Chloromaleylacetate + NADH <=> 2-Maleylacetate + NAD+ + Cl- (R05355, EC 1.3.1.32). Catalysed by maleylacetate reductase: SPRI_6546.
* O-Phospho-L-serine <=> 3-Phosphonooxypyruvate. O-Phospho-L-serine + 2-Oxoglutarate <=> 3-Phosphonooxypyruvate + L-Glutamate (R04173, EC 2.6.1.52). Catalysed by phosphoserine aminotransferase: SPRI_4200.
* 2,3,4,5-Tetrahydrodipicolinate <=> (2S,4S)-4-Hydroxy-2,3,4,5-tetrahydrodipicolinate. 2,3,4,5-Tetrahydrodipicolinate + NAD+ + H2O <=> (2S,4S)-4-Hydroxy-2,3,4,5-tetrahydrodipicolinate + NADH + H+ (R04198, EC 1.17.1.8). Catalysed by 4-hydroxy-tetrahydrodipicolinate reductase: SPRI_2163.
* 2,3,4,5-Tetrahydrodipicolinate <=> (2S,4S)-4-Hydroxy-2,3,4,5-tetrahydrodipicolinate. 2,3,4,5-Tetrahydrodipicolinate + NADP+ + H2O <=> (2S,4S)-4-Hydroxy-2,3,4,5-tetrahydrodipicolinate + NADPH + H+ (R04199, EC 1.17.1.8). Catalysed by 4-hydroxy-tetrahydrodipicolinate reductase: SPRI_2163.
* 2-Bromomaleylacetate <=> 2-Maleylacetate. 2-Bromomaleylacetate + NADH + H+ <=> 2-Maleylacetate + NAD+ + Bromide (R07781, EC 1.3.1.32). Catalysed by maleylacetate reductase: SPRI_6546.
* 2,3,4,5-Tetrahydrodipicolinate <=> N-Succinyl-2-L-amino-6-oxoheptanedioate. Succinyl-CoA + 2,3,4,5-Tetrahydrodipicolinate + H2O <=> CoA + N-Succinyl-2-L-amino-6-oxoheptanedioate (R04365, EC 2.3.1.117). Catalysed by 2,3,4,5-tetrahydropyridine-2,6-dicarboxylate N-succinyltransferase: SPRI_5618.
* N-Succinyl-LL-2,6-diaminoheptanedioate <=> N-Succinyl-2-L-amino-6-oxoheptanedioate. N-Succinyl-LL-2,6-diaminoheptanedioate + 2-Oxoglutarate <=> N-Succinyl-2-L-amino-6-oxoheptanedioate + L-Glutamate (R04475, EC 2.6.1.17). Catalysed by acetylornithine/N-succinyldiaminopimelate aminotransferase: SPRI_5985; N-succinyldiaminopimelate aminotransferase: SPRI_3602.
* Chloroacetaldehyde <=> Chloroacetic acid. Chloroacetaldehyde + NAD+ + H2O <=> Chloroacetic acid + NADH + H+ (R05286, EC 1.2.1.3). Catalysed by aldehyde dehydrogenase (NAD+): SPRI_0414, SPRI_2965, SPRI_3441, SPRI_5176, SPRI_5835, SPRI_6474.
* Chloroacetic acid <=> Glycolate. Chloroacetic acid + H2O <=> Glycolate + Hydrochloric acid (R05287, EC 3.8.1.3). Catalysed by haloacetate dehalogenase: SPRI_4444.
* trans-3-Chloro-2-propene-1-ol <=> trans-3-Chloroallyl aldehyde. trans-3-Chloro-2-propene-1-ol + NAD+ <=> trans-3-Chloroallyl aldehyde + NADH + H+ (R05233, EC 1.1.1.1). Catalysed by S-(hydroxymethyl)glutathione dehydrogenase / alcohol dehydrogenase: SPRI_0413, SPRI_5203, SPRI_5836; alcohol dehydrogenase, propanol-preferring: SPRI_1289.
* trans-3-Chloroallyl aldehyde <=> trans-3-Chloroacrylic acid. trans-3-Chloroallyl aldehyde + H2O <=> trans-3-Chloroacrylic acid + 2 H+ (R05237, EC 1.2.1.3). Catalysed by aldehyde dehydrogenase (NAD+): SPRI_0414, SPRI_2965, SPRI_3441, SPRI_5176, SPRI_5835, SPRI_6474.
* cis-3-Chloro-2-propene-1-ol <=> cis-3-Chloroallyl aldehyde. cis-3-Chloro-2-propene-1-ol + NAD+ <=> cis-3-Chloroallyl aldehyde + NADH + H+ (R05234, EC 1.1.1.1). Catalysed by S-(hydroxymethyl)glutathione dehydrogenase / alcohol dehydrogenase: SPRI_0413, SPRI_5203, SPRI_5836; alcohol dehydrogenase, propanol-preferring: SPRI_1289.
* cis-3-Chloroallyl aldehyde <=> cis-3-Chloroacrylic acid. cis-3-Chloroallyl aldehyde + H2O <=> cis-3-Chloroacrylic acid + 2 H+ (R05238, EC 1.2.1.3). Catalysed by aldehyde dehydrogenase (NAD+): SPRI_0414, SPRI_2965, SPRI_3441, SPRI_5176, SPRI_5835, SPRI_6474.
* Benzoylacetyl-CoA <=> Benzoyl-CoA. Benzoylacetyl-CoA + CoA <=> Benzoyl-CoA + Acetyl-CoA (R05506, EC 2.3.1.16). Catalysed by acetyl-CoA acyltransferase: SPRI_5169, SPRI_5491, SPRI_1792.
* Phenylpropanoate <=> cis-3-(Carboxy-ethyl)-3,5-cyclo-hexadiene-1,2-diol. Phenylpropanoate + Oxygen + NADH + H+ <=> cis-3-(Carboxy-ethyl)-3,5-cyclo-hexadiene-1,2-diol + NAD+ (R06782, EC 1.14.12.19). Catalysed by 3-phenylpropionate/trans-cinnamate dioxygenase ferredoxin reductase component: SPRI_5040, SPRI_5395, SPRI_6481; 3-phenylpropionate/trans-cinnamate dioxygenase ferredoxin component: SPRI_5611.
* 2,5-Dichloro-4-oxohex-2-enedioate <=> 2-Chloro-3-oxoadipate. 2,5-Dichloro-4-oxohex-2-enedioate + 2 NADH + 2 H+ <=> 2-Chloro-3-oxoadipate + Hydrochloric acid + 2 NAD+ (R06848, EC 1.3.1.32). Catalysed by maleylacetate reductase: SPRI_6546.
* 1-Hydroxymethylnaphthalene <=> 1-Naphthaldehyde. 1-Hydroxymethylnaphthalene + NAD+ <=> 1-Naphthaldehyde + NADH + H+ (R06917, EC 1.1.1.1). Catalysed by S-(hydroxymethyl)glutathione dehydrogenase / alcohol dehydrogenase: SPRI_0413, SPRI_5203, SPRI_5836; alcohol dehydrogenase, propanol-preferring: SPRI_1289.
* (2-Naphthyl)methanol <=> 2-Naphthaldehyde. (2-Naphthyl)methanol + NAD+ <=> 2-Naphthaldehyde + NADH + H+ (R06927, EC 1.1.1.1). Catalysed by S-(hydroxymethyl)glutathione dehydrogenase / alcohol dehydrogenase: SPRI_0413, SPRI_5203, SPRI_5836; alcohol dehydrogenase, propanol-preferring: SPRI_1289.
* 2-Phenylacetamide <=> Phenylacetic acid. 2-Phenylacetamide + H2O <=> Phenylacetic acid + Ammonia (R02540, EC 3.5.1.4). Catalysed by amidase: SPRI_1365, SPRI_1450.
* Benzamide <=> Benzoate. Benzamide + H2O <=> Benzoate + Ammonia (R05590, EC 3.5.1.4). Catalysed by amidase: SPRI_1365, SPRI_1450.
* Trinitrotoluene <=> 4-Hydroxylamino-2,6-dinitrotoluene. Trinitrotoluene + 2 NADPH + 2 H+ <=> 4-Hydroxylamino-2,6-dinitrotoluene + 2 NADP+ + H2O (R08014, EC 1.-.-.-). Catalysed by N-ethylmaleimide reductase: SPRI_5646.
* Trinitrotoluene <=> 4-Hydroxylamino-2,6-dinitrotoluene. Trinitrotoluene + 2 NADH + 2 H+ <=> 4-Hydroxylamino-2,6-dinitrotoluene + 2 NAD+ + H2O (R08017, EC 1.-.-.-). Catalysed by N-ethylmaleimide reductase: SPRI_5646.
* Trinitrotoluene <=> 2-Hydroxylamino-4,6-dinitrotoluene. Trinitrotoluene + 2 NADH + 2 H+ <=> 2-Hydroxylamino-4,6-dinitrotoluene + 2 NAD+ + H2O (R08042, EC 1.-.-.-). Catalysed by N-ethylmaleimide reductase: SPRI_5646.
* L-Fucose <=> L-Fucono-1,5-lactone. L-Fucose + NAD+ <=> L-Fucono-1,5-lactone + NADH + H+ (R08926, EC 1.1.1.122). Catalysed by D-threo-aldose 1-dehydrogenase: SPRI_0778.
* L-Fucono-1,5-lactone <=> L-Fuconate. L-Fucono-1,5-lactone + H2O <=> L-Fuconate (R10689, EC 3.1.1.120). Catalysed by L-fucono-1,5-lactonase: SPRI_0777.
* L-Fuconate <=> 2-Dehydro-3-deoxy-L-fuconate. L-Fuconate <=> 2-Dehydro-3-deoxy-L-fuconate + H2O (R03688, EC 4.2.1.68). Catalysed by L-fuconate dehydratase: SPRI_5892.
* 2,3,5-Trichloromaleylacetate <=> 2,4-Dichloro-3-oxoadipate. 2,3,5-Trichloromaleylacetate + 2 NADH + 2 H+ <=> 2,4-Dichloro-3-oxoadipate + 2 NAD+ + Hydrochloric acid (R09137, EC 1.3.1.32). Catalysed by maleylacetate reductase: SPRI_6546.
* 2,3,5-Trichloromaleylacetate <=> 2,4-Dichloro-3-oxoadipate. 2,3,5-Trichloromaleylacetate + 2 NADPH + 2 H+ <=> 2,4-Dichloro-3-oxoadipate + 2 NADP+ + Hydrochloric acid (R09138, EC 1.3.1.32). Catalysed by maleylacetate reductase: SPRI_6546.
* 2-Chloro-5-methylmaleylacetate <=> 5-Methylmaleylacetate. 2-Chloro-5-methylmaleylacetate + NADH + H+ <=> 5-Methylmaleylacetate + NAD+ + Hydrochloric acid (R09223, EC 1.3.1.32). Catalysed by maleylacetate reductase: SPRI_6546.
* 5-Methylmaleylacetate <=> 2-Methyl-3-oxoadipate. 5-Methylmaleylacetate + NADH + H+ <=> 2-Methyl-3-oxoadipate + NAD+ (R09224, EC 1.3.1.32). Catalysed by maleylacetate reductase: SPRI_6546.
* 1D-chiro-Inositol <=> 1-Keto-D-chiro-inositol. 1D-chiro-Inositol + NAD+ <=> 1-Keto-D-chiro-inositol + NADH + H+ (R09951, EC 1.1.1.369). Catalysed by myo-inositol 2-dehydrogenase / D-chiro-inositol 1-dehydrogenase: SPRI_1419.
* Methanesulfonic acid <=> Sulfite. Methanesulfonic acid + Reduced FMN + Oxygen <=> FMN + Sulfite + H2O + Formaldehyde (R10206, EC 1.14.14.34, 1.14.14.5). Catalysed by FMN reductase: SPRI_3670.
* 3,24-Dioxocholest-4-en-26-oyl-CoA <=> 3-Oxochol-4-en-24-oyl-CoA. 3,24-Dioxocholest-4-en-26-oyl-CoA + CoA <=> 3-Oxochol-4-en-24-oyl-CoA + Propanoyl-CoA (R13467, EC 2.3.1.16). Catalysed by acetyl-CoA acyltransferase: SPRI_5169, SPRI_5491, SPRI_1792.
* (22S)-Hydroxy-3-oxochol-4-en-24-oyl-CoA <=> 3,22-Dioxochol-4-en-24-oyl-CoA. (22S)-Hydroxy-3-oxochol-4-en-24-oyl-CoA + NAD+ <=> 3,22-Dioxochol-4-en-24-oyl-CoA + NADH + H+ (R13470, EC 1.1.1.-). Catalysed by (22S)-hydroxy-3-oxochol-4-en-24-oyl-CoA dehydrogenase: SPRI_5204.
* 3,22-Dioxochol-4-en-24-oyl-CoA <=> 3-Oxopregnene-20-carboxyl-CoA. 3,22-Dioxochol-4-en-24-oyl-CoA + CoA <=> 3-Oxopregnene-20-carboxyl-CoA + Acetyl-CoA (R13471, EC 2.3.1.16). Catalysed by acetyl-CoA acyltransferase: SPRI_5169, SPRI_5491, SPRI_1792.
* 3-Oxo-4,17-pregnadiene-20-carboxyl-CoA <=> 17-Hydroxy-3-oxo-4-pregnene-20-carboxyl-CoA. 3-Oxo-4,17-pregnadiene-20-carboxyl-CoA + H2O <=> 17-Hydroxy-3-oxo-4-pregnene-20-carboxyl-CoA (R13473, EC 4.2.1.-). Catalysed by 3-oxo-4,17-pregnadiene-20-carboxyl-CoA hydratase alpha subunit: SPRI_3883.
* 17-Hydroxy-3-oxo-4-pregnene-20-carboxyl-CoA <=> Androstenedione. 17-Hydroxy-3-oxo-4-pregnene-20-carboxyl-CoA <=> Androstenedione + Propanoyl-CoA (R13474, EC 4.1.3.-). Catalysed by 17-hydroxy-3-oxo-4-pregnene-20-carboxyl-CoA lyase: SPRI_3884.
* (2E)-3-[(3aS,4S,5R,7aS)-5-Hydroxy-7a-methyl-1-oxooctahydro-1H-inden-4-yl]prop-2-enoyl-CoA <=> 3-[(3aS,4S,5R,7aS)-5-Hydroxy-7a-methyl-1-oxooctahydro-1H-inden-4-yl]-3-hydroxypropanoyl-CoA. (2E)-3-[(3aS,4S,5R,7aS)-5-Hydroxy-7a-methyl-1-oxooctahydro-1H-inden-4-yl]prop-2-enoyl-CoA + H2O <=> 3-[(3aS,4S,5R,7aS)-5-Hydroxy-7a-methyl-1-oxooctahydro-1H-inden-4-yl]-3-hydroxypropanoyl-CoA (R13477, EC 4.2.1.-). Catalysed by enoyl-CoA hydratase: SPRI_5843.
* 3-[(3aS,4S,5R,7aS)-5-Hydroxy-7a-methyl-1-oxooctahydro-1H-inden-4-yl]-3-oxopropanoyl-CoA <=> (3aS,4S,5R,7aS)-5-Hydroxy-7a-methyl-1-oxooctahydro-1H-indene-4-carboxyl-CoA + Acetyl-CoA. 3-[(3aS,4S,5R,7aS)-5-Hydroxy-7a-methyl-1-oxooctahydro-1H-inden-4-yl]-3-oxopropanoyl-CoA + CoA <=> (3aS,4S,5R,7aS)-5-Hydroxy-7a-methyl-1-oxooctahydro-1H-indene-4-carboxyl-CoA + Acetyl-CoA (R13479, EC 2.3.1.16). Catalysed by acetyl-CoA acyltransferase: SPRI_5169, SPRI_5491, SPRI_1792.
* (3aS,4S,5R,7aS)-5-Hydroxy-7a-methyl-1-oxooctahydro-1H-indene-4-carboxyl-CoA <=> (7aS)-7a-Methyl-1,5-dioxo-2,3,5,6,7,7a-hexahydro-1H-indene-4-carboxyl-CoA (R13480). Catalysed by hydroxylacyl dehydrogenase: SPRI_5489; acyl-CoA dehydrogenase: SPRI_5496.
* (3R)-2-(2-carboxyethyl)-3-methyl-6-oxocyclohex-1-ene-1-carboxyl-CoA <=> 9-Carboxy-6-methyl-3,7-dioxononanoyl-CoA. (3R)-2-(2-carboxyethyl)-3-methyl-6-oxocyclohex-1-ene-1-carboxyl-CoA + H2O <=> 9-Carboxy-6-methyl-3,7-dioxononanoyl-CoA (R13482, EC 4.1.-.-). Catalysed by COCHEA-CoA hydrolase alpha subunit: SPRI_5498; COCHEA-CoA hydrolase beta subunit: SPRI_5497.
* 9-Carboxy-6-methyl-3,7-dioxononanoyl-CoA <=> 7-Carboxy-4-methyl-5-oxoheptanoyl-CoA. 9-Carboxy-6-methyl-3,7-dioxononanoyl-CoA + CoA <=> 7-Carboxy-4-methyl-5-oxoheptanoyl-CoA + Acetyl-CoA (R13483, EC 2.3.1.16). Catalysed by acetyl-CoA acyltransferase: SPRI_5169, SPRI_5491, SPRI_1792.

Other genes on the map:
* SPRI_0410: carnitine dehydratase [K01796; EC 5.1.99.4]
* SPRI_1039: fatty acid-CoA racemase [K01796; EC 5.1.99.4]
* SPRI_5202: 3-alpha,7-alpha, 12-alpha-trihydroxy-5-beta-cholest-24-enoyl-CoA hydratase [K28218; EC 4.2.1.-]
* SPRI_4251: acyl-CoA dehydrogenase [K28222; EC 1.3.99.-]
* SPRI_5501: short-chain dehydrogenase [K28225; EC 1.1.-.-]
* SPRI_5499: enoyl-CoA hydratase [K28227; EC 4.1.-.-]
* SPRI_5488: acyl-CoA dehydrogenase [K28230; EC 1.3.99.-]
* SPRI_5487: acyl-CoA dehydrogenase [K28231; EC 1.3.99.-]

Modules complete in this genome:
* Ectoine biosynthesis, aspartate => ectoine (M00033)
* Pentose phosphate pathway (Pentose phosphate cycle) (M00004)
* Pentose phosphate pathway, oxidative phase, glucose-6P => ribulose-5P (M00006)
* Pentose phosphate pathway, non-oxidative phase, fructose-6P => ribose-5P (M00007)
* Assimilatory sulfate reduction, sulfate => H2S (M00176)
* Phosphate acetyltransferase-acetate kinase pathway, acetyl-CoA => acetate (M00579)
* CAM (Crassulacean acid metabolism), dark (M00168)

Related pathways:
* Glycolysis / Gluconeogenesis; Citrate cycle (TCA cycle); Pentose phosphate pathway; Fructose and mannose metabolism; Ascorbate and aldarate metabolism; Purine metabolism; Glycine, serine and threonine metabolism; Lysine biosynthesis; Lysine degradation; Tyrosine metabolism; Phenylalanine metabolism; Chlorocyclohexane and chlorobenzene degradation; Benzoate degradation; Phosphonate and phosphinate metabolism; Inositol phosphate metabolism; Pyruvate metabolism; Xylene degradation; Toluene degradation; Chloroalkane and chloroalkene degradation; Naphthalene degradation; Aminobenzoate degradation; Glyoxylate and dicarboxylate metabolism; Nitrotoluene degradation; Styrene degradation; Methane metabolism; Vitamin B6 metabolism; Nicotinate and nicotinamide metabolism; Pinene, camphor and geraniol degradation; Nitrogen metabolism; Sulfur metabolism; Caprolactam degradation; Steroid degradation
